P2_D4 (Mvgnu/glyclact): Fatty acid synthesis
Organism: an organism or community that the file does not name
4 reactions and 4 genes.
The model file names no subsystems; reactions are grouped by the subsystem or pathway that their identifiers have in BiGG, VMH, KEGG or MetaCyc, so a group may be only a fragment of its pathway.

- Dodecanoyl-ACP (n-C12:0ACP) + 2 H+ + Malonyl-[acyl-carrier protein] + NADPH -> Acyl carrier protein + CO2 + H2O + NADP+ + Cis-tetradec-7-enoyl-[acyl-carrier protein] (n-C14:1) in the cytosol. Fatty acid biosynthesis (n-C14:1), encoded by EOLJMFIJ_02327 or EOLJMFIJ_03184.
- Acetyl-CoA + 23 H+ + 8 Malonyl CoA + 16 NADPH -> 8 CO2 + 9 CoA + 7 H2O + 16 NADP+ + Octadecanoate (n-C18:0) in the cytosol. B-ketoacyl synthetase (octadecanoate) (EC 2.3.1.41), encoded by EOLJMFIJ_01419 and EOLJMFIJ_03437.
- Acetyl-CoA + 22 H+ + 8 Malonyl CoA + 15 NADPH -> 8 CO2 + 9 CoA + 7 H2O + 15 NADP+ + Octadecenoate (n-C18:1) in the cytosol. B-ketoacyl synthetase (n-C18:1), encoded by EOLJMFIJ_01419 and EOLJMFIJ_03437.
- Acetyl-CoA + 19 H+ + 7 Malonyl CoA + 13 NADPH -> 7 CO2 + 8 CoA + 6 H2O + Hexadecenoate (n-C16:1) + 13 NADP+ in the cytosol. B-ketoacyl synthetase (n-C16:1), encoded by EOLJMFIJ_01419 and EOLJMFIJ_03437.